One subsystem of KBase model GCF_001719165.1, a genome-scale metabolic model of Erythrobacter litoralis: 3 reactions and 3 genes.
The model file names no subsystems; reactions are grouped by the subsystem or pathway that their identifiers have in BiGG, VMH, KEGG or MetaCyc, so a group may be only a fragment of its pathway.

- ATP + D-fructose-1-phosphate ⇌ ADP + H+ + D-fructose-1,6-bisphosphate in the cytosol. ATP:D-fructose-1-phosphate 6-phosphotransferase (EC 2.7.1.56), encoded by Ga0102493_RS11660.
- D-mannose-6-phosphate ⇌ D-Mannose1-phosphate in the cytosol. D-Mannose 6-phosphate 1,6-phosphomutase (EC 5.4.2.8), encoded by Ga0102493_RS01020.
- GDP + D-Mannose1-phosphate ⇌ Phosphate + GDP-mannose in the cytosol. GDP:D-mannose-1-phosphate guanylyltransferase (EC 2.7.7.22), encoded by Ga0102493_RS13405.

Subsystem: Fructose and mannose metabolism